# De Novo Triacylglycerol Biosynthesis TG(20:2(11Z,14Z)/18:3(6Z,9Z,12Z)/20:5(5Z,8Z,11Z,14Z,17Z)) (PW142773)

Organism: Mus musculus
Category: Metabolic
Propagated by homology from PW035524

## Summary
A triglyceride (TG, triacylglycerol, TAG, or triacylglyceride) is an ester derived from glycerol and three fatty acids. Triglycerides are the main constituents of body fat in humans and other animals, as well as vegetable fat. They are also present in the blood to enable the bidirectional transference of adipose fat and blood glucose from the liver, and are a major component of human skin oils. (Wikipedia) De novo biosynthesis of triglycerides is also known as the phosphatidic acid pathway, and it is mainly associated with the liver and adipose tissue. All membrane-localized enzymes are coloured dark green in the image. First, dihydroxyacetone phosphate (or glycerone phosphate) from glycolysis is used by the cytosolic enzyme glycerol-3-phosphate dehydrogenase [NAD(+)] to synthesize sn-glycerol 3-phosphate. Second, the mitochondrial outer membrane enzyme glycerol-3-phosphate acyltransferase esterifies an acyl-group to the sn-1 position of sn-glycerol 3-phosphate to form 1-acyl-sn-glycerol 3-phosphate (lysophosphatidic acid or LPA). The next three steps are localized to the endoplasmic reticulum membrane. The enzyme 1-acyl-sn-glycerol-3-phosphate acyltransferase converts LPA into phosphatidic acid (1,2-diacyl-sn-glycerol 3-phosphate) by esterifying an acyl-group to the sn-2 position of the glycerol backbone. Next, magnesium-dependent phosphatidate phosphatase catalyzes the conversion of phosphatidic acid into diacylglycerol. Last, the enzyme diacylglycerol O-acyltransferase synthesizes triacylglycerol from diacylglycerol and a fatty acyl-CoA.

## Reactions among these elements
1. Dihydroxyacetone phosphate + NADH => Glycerol 3-phosphate + NAD; catalyst: Glycerol-3-phosphate dehydrogenase [NAD(+)], cytoplasmic (Gpd1)
2. Eicosadienoyl-CoA + Glycerol 3-phosphate => Coenzyme A + LysoPA(20:2(11Z,14Z)/0:0); catalyst: Glycerol-3-phosphate acyltransferase (Gpam)
3. LysoPA(20:2(11Z,14Z)/0:0) + γ-Linolenoyl-CoA => Coenzyme A + PA(20:2(11Z,14Z)/18:3(6Z,9Z,12Z)); catalyst: 1-Acyl-sn-glycerol-3-phosphate acyltransferase
4. PA(20:2(11Z,14Z)/18:3(6Z,9Z,12Z)) + Water => DG(20:2(11Z,14Z)/18:3(6Z,9Z,12Z)/0:0) + Phosphate; catalyst: Phosphatidate phosphatase
5. DG(20:2(11Z,14Z)/18:3(6Z,9Z,12Z)/0:0) + Eicosapentaenoyl-CoA => TG(20:2(11Z,14Z)/18:3(6Z,9Z,12Z)/20:5(5Z,8Z,11Z,14Z,17Z)) + Coenzyme A; catalyst: Diacylglycerol O-acyltransferase

## Proteins
Glycerol-3-phosphate dehydrogenase [NAD(+)], cytoplasmic (Gpd1, P13707); Glycerol-3-phosphate dehydrogenase [NAD(+)], cytoplasmic (Gpd1, Q5DTS5); Glycerol-3-phosphate acyltransferase; 1-acyl-sn-glycerol-3-phosphate acyltransferase

## Genes in the diagram
Gpam, Agpat1, Lpin1, Dgat1

## Metabolites
Coenzyme A; DG(20:2(11Z,14Z)/18:3(6Z,9Z,12Z)/0:0); Dihydroxyacetone phosphate; Eicosadienoyl-CoA; Eicosapentaenoyl-CoA; Glycerol 3-phosphate; Hydrogen Ion; LysoPA(20:2(11Z,14Z)/0:0); NAD; NADH; PA(20:2(11Z,14Z)/18:3(6Z,9Z,12Z)); Phosphate; TG(20:2(11Z,14Z)/18:3(6Z,9Z,12Z)/20:5(5Z,8Z,11Z,14Z,17Z)); Water; γ-Linolenoyl-CoA